Cardiolipin Biosynthesis CL(a-13:0/a-15:0/i-16:0/i-13:0) (SMP0044153, PW045057)

Organism: Homo sapiens
Category: Disease

Steps:
1. NADH + Dihydroxyacetone phosphate + Hydrogen Ion => NAD + Glycerol 3-phosphate; enzyme: Glycerol-3-phosphate dehydrogenase [NAD(+)], cytoplasmic (GPD1)
2. Anteisotridecanoyl-CoA + Glycerol 3-phosphate => Coenzyme A + LPA(a-13:0/0:0); enzyme: Glycerol-3-phosphate acyltransferase 1, mitochondrial (GPAM)
3. Anteisopentadecanoyl-CoA + LPA(a-13:0/0:0) => Coenzyme A + PA(a-13:0/a-15:0); enzyme: 1-acyl-sn-glycerol-3-phosphate acyltransferase epsilon (AGPAT5)
4. Cytidine triphosphate + PA(a-13:0/a-15:0) => CDP-DG(a-13:0/a-15:0) + Pyrophosphate; enzyme: Phosphatidate cytidylyltransferase 2 (CDS2); EC 2.7.7.41
5. CDP-DG(a-13:0/a-15:0) + Glycerol 3-phosphate => Cytidine monophosphate + PGP(a-13:0/a-15:0); enzyme: CDP-diacylglycerol--glycerol-3-phosphate 3-phosphatidyltransferase, mitochondrial (PGS1); EC 2.7.8.5
6. Water + PGP(a-13:0/a-15:0) => PG(a-13:0/a-15:0) + Phosphate; enzyme: Phosphatidylglycerophosphatase and protein-tyrosine phosphatase 1 (PTPMT1)
7. PG(a-13:0/a-15:0) + CDP-DG(i-16:0/i-13:0) => Cytidine monophosphate + CL(a-13:0/a-15:0/i-16:0/i-13:0); enzyme: Cardiolipin synthase (CRLS1)

Linked pathways:
Glycolysis via Dihydroxyacetone phosphate

Proteins:
Phosphatidate cytidylyltransferase 2 (CDS2, O95674); Cardiolipin synthase (CRLS1, Q9UJA2); CDP-diacylglycerol--glycerol-3-phosphate 3-phosphatidyltransferase, mitochondrial (PGS1, Q32NB8); Glycerol-3-phosphate acyltransferase 1, mitochondrial (GPAM, Q9HCL2); Glycerol-3-phosphate dehydrogenase [NAD(+)], cytoplasmic (GPD1, P21695); Phosphatidylglycerophosphatase and protein-tyrosine phosphatase 1 (PTPMT1, Q8WUK0); 1-acyl-sn-glycerol-3-phosphate acyltransferase epsilon (AGPAT5, Q9NUQ2)

Metabolites:
Anteisopentadecanoyl-CoA; Anteisotridecanoyl-CoA; CDP-DG(a-13:0/a-15:0); CDP-DG(i-16:0/i-13:0); CL(a-13:0/a-15:0/i-16:0/i-13:0); Coenzyme A; Cytidine monophosphate; Cytidine triphosphate; Dihydroxyacetone phosphate; Glycerol 3-phosphate; Hydrogen Ion; LPA(a-13:0/0:0); NAD; NADH; PA(a-13:0/a-15:0); PG(a-13:0/a-15:0); PGP(a-13:0/a-15:0); Phosphate; Pyrophosphate; Water

Description:
Cardiolipin (CL) is an important component of the inner mitochondrial membrane where it constitutes about 20% of the total lipid composition. It is essential for the optimal function of numerous enzymes that are involved in mitochondrial energy metabolism. (Wikipedia) Cardiolipin biosynthesis occurs mainly in the mitochondria, but there also exists an alternative synthesis route for CDP-diacylglycerol that takes place in the endoplasmic reticulum. This second route may supplement this pathway. All membrane-localized enzymes are coloured dark green in the image. First, dihydroxyacetone phosphate (or glycerone phosphate) from glycolysis is used by the cytosolic enzyme glycerol-3-phosphate dehydrogenase [NAD(+)] to synthesize sn-glycerol 3-phosphate. Second, the mitochondrial outer membrane enzyme glycerol-3-phosphate acyltransferase esterifies an acyl-group to the sn-1 position of sn-glycerol 3-phosphate to form 1-acyl-sn-glycerol 3-phosphate (lysophosphatidic acid or LPA). Third, the enzyme 1-acyl-sn-glycerol-3-phosphate acyltransferase converts LPA into phosphatidic acid (PA or 1,2-diacyl-sn-glycerol 3-phosphate) by esterifying an acyl-group to the sn-2 position of the glycerol backbone. PA is then transferred to the inner mitochondrial membrane to continue cardiolipin synthesis. Fourth, magnesium-dependent phosphatidate cytidylyltransferase catalyzes the conversion of PA into CDP-diacylglycerol. Fifth, CDP-diacylglycerol--glycerol-3-phosphate 3-phosphatidyltransferase synthesizes phosphatidylglycerophosphate (PGP). Sixth, phosphatidylglycerophosphatase and protein-tyrosine phosphatase dephosphorylates PGP to form phosphatidylglycerol (PG). Last, cardiolipin synthase catalyzes the synthesis of cardiolipin by transferring a phosphatidyl group from a second CDP-diacylglycerol to PG. It requires a divalent metal cation cofactor. Newly synthesized cardiolipins undergo remodeling, a process carried out by the enzyme tafazzin. A mutated tafazzin gene disrupts this post-synthetic remodeling and causes Barth syndrome (BTHS), an X-linked human disease (PMID: 16973164). BTHS patients seem to lack acyl specificity and consequently, many potential cardiolipin species can exist (PMID: 16226238).

References:
PMID 16678169, PMID 21173190, PMID 22409430, PMID 18238778, PMID 16460752, PMID 24549054, PMID 7772607, PMID 14702039, PMID 17974005